Organism: Saccharomyces cerevisiae
Category: Metabolite Pathway / Metabolic

Steps:
1. Hydrogen Ion + Glycerone phosphate + NADPH => NADP + Glycerol 3-phosphate
2. (2E)-Hexadecenoyl-CoA + Glycerol 3-phosphate => Coenzyme A + 1-palmitoylglycerol 3-phosphate; enzyme: Glycerol-3-phosphate O-acyltransferase (GPT2, SCT1)
3. Palmityl-CoA + 1-palmitoylglycerol 3-phosphate => Coenzyme A + PA(14:1(9Z)/15:1(9Z)); enzyme: oleoyl-CoA: lysophosphatidate acyltransferase (LOA1, ALE1, TGL4, SLC1, TGL5)
4. Transport: PA(14:1(9Z)/15:1(9Z)) [Mitochondrial Outer Membrane] => PA(14:1(9Z)/15:1(9Z)) [Inner Membrane]; transporter: Ups1/Mdm35p heterodimer (UPS1, MDM35)
5. Transport: PA(14:1(9Z)/15:1(9Z)) [Endoplasmic Reticulum] => PA(14:1(9Z)/15:1(9Z)) [Mitochondrial Outer Membrane]; transporter: ERMES COMPLEX (MMM1, MDM12, MDM10, MDM34)
6. Cytidine triphosphate + PA(14:1(9Z)/15:1(9Z)) + Hydrogen Ion => Pyrophosphate + CDP-DG(14:1(9Z)/15:1(9Z)); enzyme: Phosphatidate cytidylyltransferase (CDS1, TAM41); EC 2.7.7.41
7. Glycerol 3-phosphate + CDP-DG(14:1(9Z)/15:1(9Z)) => Cytidine monophosphate + PGP(16:0/16:0) + Hydrogen Ion; enzyme: CDP-diacylglycerol--glycerol-3-phosphate 3-phosphatidyltransferase (PGS1); EC 2.7.8.5
8. Water + PGP(16:0/16:0) => PG(16:0/16:0) + Phosphate; enzyme: Phosphatidylglycerophosphatase GEP4, mitochondrial (GEP4); EC 3.1.3.27
9. CDP-DG(18:1(9Z)/25:1(9Z)) + PG(16:0/16:0) => Cytidine monophosphate + Hydrogen Ion + CL(14:1(9Z)/15:1(9Z)/18:1(9Z)/25:1(9Z)); enzyme: Cardiolipin synthase (CMP-forming) (CRD1); EC 2.7.8.41
10. CL(14:1(9Z)/15:1(9Z)/18:1(9Z)/25:1(9Z)) => CL(14:1(9Z)/15:1(9Z)/18:1(9Z)/25:1(9Z)) (the change is not specified)
11. CL(14:1(9Z)/15:1(9Z)/18:1(9Z)/25:1(9Z)) => 1-MLCL(0:0/16:0/16:0/16:0); enzyme: lipase Cldp1 (CENPK1137D_3078)
12. 1-MLCL(0:0/16:0/16:0/16:0) => 2-MLCL(16:0/16:0/16:0/0:0)
13. 2-MLCL(16:0/16:0/16:0/0:0) => 2-MLCL(16:0/16:0/16:0/0:0) (the change is not specified)
14. 2-MLCL(16:0/16:0/16:0/0:0) => CL(14:1(9Z)/15:1(9Z)/18:1(9Z)/25:1(9Z)); enzyme: transacylase Taz1p (CENPK1137D_1833)

Proteins:
Glycerol-3-phosphate O-acyltransferase 2 (GPT2, P36148); Glycerol-3-phosphate O-acyltransferase 1 (SCT1, P32784); acyl-CoA:lyso-phospholipid acyltransferase (ALE1, Q08548); Probable 1-acyl-sn-glycerol-3-phosphate acyltransferase (SLC1, P33333); Lipase 4 (TGL4, P36165); Lysophosphatidic acid:oleoyl-CoA acyltransferase 1 (LOA1, Q06508); Lipase 5 (TGL5, Q12043); CDP-diacylglycerol--glycerol-3-phosphate 3-phosphatidyltransferase (PGS1, P25578); Phosphatidate cytidylyltransferase, mitochondrial (TAM41, P53230); Phosphatidylglycerophosphatase GEP4, mitochondrial (GEP4, P38812); Protein UPS1, mitochondrial (UPS1, Q05776); Mitochondrial distribution and morphology protein 34 (MDM34, P53083); Phosphatidate cytidylyltransferase (CDS1, P38221); Mitochondrial distribution and morphology protein 35 (MDM35, O60200); Maintenance of mitochondrial morphology protein 1 (MMM1, P41800); Mitochondrial distribution and morphology protein 10 (MDM10, P18409); Mitochondrial distribution and morphology protein 12 (MDM12, Q92328); Cardiolipin synthase (CMP-forming) (CRD1, Q07560); lipase Cldp1 (CENPK1137D_3078, N1P9W4); transacylase Taz1p (CENPK1137D_1833, N1NWI7)

Metabolites:
(2E)-Hexadecenoyl-CoA; 1-MLCL(0:0/16:0/16:0/16:0); 1-palmitoylglycerol 3-phosphate; 2-MLCL(16:0/16:0/16:0/0:0); CDP-DG(14:1(9Z)/15:1(9Z)); CDP-DG(18:1(9Z)/25:1(9Z)); CL(14:1(9Z)/15:1(9Z)/18:1(9Z)/25:1(9Z)); Coenzyme A; Cytidine monophosphate; Cytidine triphosphate; Glycerol 3-phosphate; Glycerone phosphate; Hydrogen Ion; NADP; NADPH; PA(14:1(9Z)/15:1(9Z)); PG(16:0/16:0); PGP(16:0/16:0); Palmityl-CoA; Phosphate; Pyrophosphate; Water

Description:
The biosynthesis of cardiolipin (CL) begins in the endoplasmic reticulum. Glycerone phosphate interacts with an NADPH resulting in the release of NADP and glycerol 3-phosphate. Glycerol 3-phosphate reacts with glycerol-3-phosphate O-acyltransferase resulting in the release of 1-acyl-sn-glycerol 3-phosphate (lysophosphatidic acid or LysoPA). The resulting compound reacts with an acyl-CoA via lysophosphatidate acyltransferase, resulting in the release of a phosphatidic acid (PA or 1,2-diacyl-sn-glycerol 3-phosphate). Phosphatidic acid is transported to the mitochondrial outer membrane. Once in, it gets transported into the mitochondrial inner membrane. The phosphatidic acid reacts with cytidine triphosphate through a phosphatidate cytidyltransferase resulting in the release of a CDP-diacylglycerol (CDP-DG). The resulting compound reacts with a glycerol 3-phosphate through a CDP-diacylglycerol-glycerol-3-phosphate 3-phosphatidyltransferase resulting in the release of cytidine monophosphate and phosphatidylglycerophosphate (PGP). PGP reacts with phosphatidylglycerophosphatase GEP4 resulting in the release of phosphatidylglycerol (PG). PG reacts with a CDP-DG through a cardiolipin synthase resulting in the release of CL and cytidine monophosphate. Cardiolipin remodelling begins with the removal of an acyl chain to form 1-monolysocardiolipin (1-MLCL) via the lipase Cld1p. This is followed by the enzyme Taz1p transferring an acyl chain from a phospholipid (e.g. phosphatidylcholine) to reform cardiolipin.

References:
PMID 8196651, PMID 7961476, PMID 15210723, PMID 7476212, PMID 8789261, PMID 9169874, PMID 11544256, PMID 8196765, PMID 24374639, PMID 7608137, PMID 1332308, PMID 8972579, PMID 8203164

Pathway: Cardiolipin Biosynthesis CL(14:1(9Z)/15:1(9Z)/18:1(9Z)/25:1(9Z)) (SMP0010122, PW010980)